Organism: Escherichia coli O6:H1 (strain CFT073 / ATCC 700928 / UPEC)
Category: Metabolite Pathway / Metabolic
Propagated by homology from SMP0641540

Summary:
Phospholipids are membrane components in E. coli. The major phospholipids of E. coli are phosphatidylethanolamine, phosphatidylglycerol, and cardiolipin. All phospholipids contain sn-glycerol-3-phosphate esterified with fatty acids at the sn-1 and sn-2 positions. The reaction starts from a glycerone phosphate (dihydroxyacetone phosphate) produced in glycolysis. The glycerone phosphate is transformed into an sn-glycerol 3-phosphate (glycerol 3 phosphate) by NADPH-driven glycerol-3-phosphate dehydrogenase. sn-Glycerol 3-phosphate is transformed to a 1-acyl-sn-glycerol 3-phosphate (lysophosphatidic acid). This can be achieved by an sn-glycerol-3-phosphate acyltransferase that interacts either with a long-chain acyl-CoA or with an acyl-[acp]. The 1-acyl-sn-glycerol 3-phosphate is transformed into a 1,2-diacyl-sn-glycerol 3-phosphate (phosphatidic acid) through a 1-acylglycerol-3-phosphate O-acyltransferase. This compound is then converted into a CPD-diacylglycerol through a CTP phosphatidate cytididyltransferase. CPD-diacylglycerol can be transformed either into an L-1-phosphatidylserine or an L-1-phosphatidylglycerol-phosphate through a phosphatidylserine synthase or a phosphatidylglycerophosphate synthase, respectively. The L-1-phosphatidylserine transforms into L-1-phosphatidylethanolamine through a phosphatidylserine decarboxylase. On the other hand, L-1-phosphatidylglycerol-phosphate gets transformed into an L-1-phosphatidyl-glycerol through a phosphatidylglycerophosphatase. These 2 products combine to produce a cardiolipin and an ethanolamine. The L-1 phosphatidyl-glycerol can also interact with cardiolipin synthase resulting in a glycerol and a cardiolipin.

References:
PMID 8041620, PMID 9278503, PMID 16738553, PMID 10074094, PMID 6251087, PMID 6997313, PMID 1557036, PMID 2995358, PMID 2002065, PMID 9205837, PMID 3042771, PMID 7610040, PMID 2846511, PMID 8940025, PMID 9097039, PMID 2846510, PMID 8905232

Pathway: Cardiolipin Biosynthesis CL(19:0cycw7/12:0(3-OH)/19:0cycw7/12:0(3-OH)) (SMP0672373)